# Galactose metabolism - Streptococcus intermedius B196
KEGG pathway sib00052
Organism: Streptococcus intermedius B196 (Prokaryotes > Bacteria > Bacilli > Streptococcus)
The steps and any description are KEGG's general ones. This genome's genes are matched to them by orthology.
Class: Metabolism > Carbohydrate metabolism

## Galactose degradation, Leloir pathway, galactose => alpha-D-glucose-1P (module M00632, complete in this genome)
1) D-Galactose <=> alpha-D-Galactose (R10619, EC 5.1.3.3). Catalysed by aldose 1-epimerase: galM (SIR_0076).
2) alpha-D-Galactose => alpha-D-Galactose 1-phosphate. ATP + alpha-D-Galactose <=> ADP + alpha-D-Galactose 1-phosphate (R01092, EC 2.7.1.6). Catalysed by galactokinase: galK (SIR_0669).
3) alpha-D-Galactose 1-phosphate + UDP-glucose <=> UDP-alpha-D-galactose + D-Glucose 1-phosphate. UDP-glucose + alpha-D-Galactose 1-phosphate <=> D-Glucose 1-phosphate + UDP-alpha-D-galactose (R00955, EC 2.7.7.12). Catalysed by UDPglucose--hexose-1-phosphate uridylyltransferase: SIR_0671.
4) UDP-alpha-D-galactose <=> UDP-glucose. UDP-glucose <=> UDP-alpha-D-galactose (R00291, EC 5.1.3.2). Catalysed by UDP-glucose 4-epimerase: galE (SIR_0937), galE1 (SIR_1892).

## Further reactions
- D-Tagatose 6-phosphate <=> D-Tagatose 1,6-bisphosphate. D-Tagatose 6-phosphate + ATP <=> D-Tagatose 1,6-bisphosphate + ADP (R03236, EC 2.7.1.11, 2.7.1.144). Catalysed by 6-phosphofructokinase 1: pfkA (SIR_0534); tagatose 6-phosphate kinase: lacC (SIR_0447).
- D-Tagatose 1,6-bisphosphate <=> Glycerone phosphate + D-Glyceraldehyde 3-phosphate (R01069, EC 4.1.2.40). Catalysed by tagatose 1,6-diphosphate aldolase: lacD (SIR_0075), lacD1 (SIR_0440).
- D-Tagatose 6-phosphate <=> D-Tagatose 1,6-bisphosphate. CTP + D-Tagatose 6-phosphate <=> CDP + D-Tagatose 1,6-bisphosphate (R03237, EC 2.7.1.11). Catalysed by 6-phosphofructokinase 1: pfkA.
- D-Tagatose 6-phosphate <=> D-Tagatose 1,6-bisphosphate. UTP + D-Tagatose 6-phosphate <=> UDP + D-Tagatose 1,6-bisphosphate (R03238, EC 2.7.1.11). Catalysed by 6-phosphofructokinase 1: pfkA.
- D-Tagatose 6-phosphate <=> D-Tagatose 1,6-bisphosphate. ITP + D-Tagatose 6-phosphate <=> IDP + D-Tagatose 1,6-bisphosphate (R03239, EC 2.7.1.11). Catalysed by 6-phosphofructokinase 1: pfkA.
- Lactose => alpha-D-Glucose + D-Galactose. Lactose + H2O <=> alpha-D-Glucose + D-Galactose (R01678, EC 3.2.1.23). Catalysed by beta-galactosidase: lacZ (SIR_0448).
- alpha-D-Glucose <=> alpha-D-Glucose 6-phosphate. ATP + alpha-D-Glucose <=> ADP + alpha-D-Glucose 6-phosphate (R01786, EC 2.7.1.2). Catalysed by glucokinase: glcK (SIR_0864).
- Lactose => Lactose 6'-phosphate. Protein N(pi)-phospho-L-histidine + Lactose <=> Protein histidine + Lactose 6'-phosphate (R04393, EC 2.7.1.207). Catalysed by lactose PTS system EIIA component: lacF (SIR_0450); lactose PTS system EIICB component: lacE (SIR_0451).
- Lactose 6'-phosphate => D-Galactose 6-phosphate. Lactose 6'-phosphate + H2O <=> beta-D-Glucose + D-Galactose 6-phosphate (R03256, EC 3.2.1.85). Catalysed by 6-phospho-beta-galactosidase: lacG (SIR_0452).
- D-Galactose 6-phosphate <=> D-Tagatose 6-phosphate (R03240, EC 5.3.1.26). Catalysed by galactose-6-phosphate isomerase: lacB (SIR_0442), lacA (SIR_0443).
- Galactan => D-Galactose. Galactan + H2O <=> D-Galactose + Galactan (R01105, EC 3.2.1.23). Catalysed by beta-galactosidase: lacZ; beta-galactosidase: SIR_0069.
- Sucrose => D-Glucose + D-Fructose. Sucrose + H2O <=> D-Fructose + D-Glucose (R00801, EC 3.2.1.26). Catalysed by beta-fructofuranosidase: SIR_0409, scrB (SIR_1504).
- Raffinose => Melibiose. Raffinose + H2O <=> Melibiose + D-Fructose (R02410, EC 3.2.1.26). Catalysed by beta-fructofuranosidase: SIR_0409, scrB.
- Stachyose => D-Gal alpha 1->6D-Gal alpha 1->6D-Glucose. Stachyose + H2O <=> D-Gal alpha 1->6D-Gal alpha 1->6D-Glucose + D-Fructose (R03635, EC 3.2.1.26). Catalysed by beta-fructofuranosidase: SIR_0409, scrB.
- D-Glucose 1-phosphate <=> UDP-glucose. UTP + D-Glucose 1-phosphate <=> Diphosphate + UDP-glucose (R00289, EC 2.7.7.9). Catalysed by UTP--glucose-1-phosphate uridylyltransferase: galU (SIR_1692).
- D-Glucose 1-phosphate <=> alpha-D-Glucose 6-phosphate (R00959, EC 5.4.2.2). Catalysed by phosphoglucomutase: SIR_0506, pgm (SIR_0574).
- N-Acetyl-D-galactosamine => N-Acetyl-D-galactosamine 6-phosphate. N-Acetyl-D-galactosamine + Protein N(pi)-phospho-L-histidine <=> N-Acetyl-D-galactosamine 6-phosphate + Protein histidine (R08366, EC 2.7.1.-). Catalysed by N-acetylgalactosamine PTS system EIIA component: SIR_1541, SIR_1632; N-acetylgalactosamine PTS system EIIB component: SIR_1539; N-acetylgalactosamine PTS system EIIC component: SIR_1538; N-acetylgalactosamine PTS system EIID component: SIR_1537.
- D-Galactosamine 6-phosphate => D-Tagatose 6-phosphate. D-Galactosamine 6-phosphate + H2O <=> D-Tagatose 6-phosphate + Ammonia (R08365, EC 3.5.99.-). Catalysed by D-galactosamine 6-phosphate deaminase/isomerase: SIR_0074.
- D-Galactosamine => D-Galactosamine 6-phosphate. D-Galactosamine + Protein N(pi)-phospho-L-histidine <=> D-Galactosamine 6-phosphate + Protein histidine (R08367, EC 2.7.1.-). Catalysed by N-acetylgalactosamine PTS system EIIA component: SIR_1541, SIR_1632.

## Modules complete in this genome
- Galactose degradation, Leloir pathway, galactose => alpha-D-glucose-1P (M00632)
- UDP-Gal biosynthesis, Gal => UDP-Gal (M00554)
